Gut microbiome atlas model msp_1567: Starch and sucrose metabolism
Organism: Clostridium disporicum (metagenomic species pangenome msp_1567)
11 reactions.
The model file names no subsystems; reactions are grouped by the subsystem or pathway that their identifiers have in BiGG, VMH, KEGG or MetaCyc, so a group may be only a fragment of its pathway.

- beta-D-Glucose 1-phosphate <-> beta-D-Glucose 6-phosphate in the cytosol. beta-D-Glucose 1-phosphate 1,6-phosphomutase (EC 5.4.2.6), no gene assigned.
- Phosphate + H+ + Starch <-> Glucose-1-phosphate + Amylose in the cytosol. 1,4-alpha-D-Glucan:orthophosphate alpha-D-glucosyltransferase (EC 2.4.1.1), no gene assigned.
- ATP + Glucose-1-phosphate <-> PPi + ADPglucose in the cytosol. ATP:alpha-D-glucose-1-phosphate adenyltransferase (EC 2.7.7.27), no gene assigned.
- CTP + Glucose-1-phosphate <-> PPi + CDP-glucose in the cytosol. CTP:D-glucose-1-phosphate cytidylyltransferase (EC 2.7.7.33), no gene assigned.
- H2O + Cyclomaltodextrin -> Maltodextrin in the cytosol. Cyclomaltodextrin dextrin-hydrolase (decyclizing) (EC 3.2.1.54), no gene assigned.
- H+ + TRHL + Protein N-pros-phosphohistidine -> Trehalose 6-phosphate + Protein histidine in the cytosol. rxn11965 (EC 2.7.1.69), no gene assigned.
- H2O + Trehalose 6-phosphate -> D-Glucose + D-glucose-6-phosphate in the cytosol. alpha,alpha-Trehalose-6-phosphate phosphoglucohydrolase (EC 3.2.1.122, 3.2.1.93), no gene assigned.
- Starch -> 4 D-Glucose + Maltose in the cytosol. 1,4-alpha-D-Glucan maltohydrolase (EC 3.2.1.2), no gene assigned.
- H2O + Maltose -> 2 D-Glucose in the cytosol. alpha-D-Glucoside glucohydrolase (EC 3.2.1.20), no gene assigned.
- H+ + Maltose + Protein N-pros-phosphohistidine -> maltose-6-phosphate + Protein histidine in the cytosol. Protein-N(pai)-phosphohistidine:sugar N(pai)-phosphotransferase (EC 2.7.1.69), no gene assigned.
- H2O + maltose-6-phosphate -> D-Glucose + D-glucose-6-phosphate in the cytosol. Maltose-6'-phosphate 6-phosphoglucohydrolase (EC 3.2.1.122), no gene assigned.